SRR9220484.asm1 (Gibbons-Lab/2021_microbiome_course_data): Alanine and Aspartate Metabolism
Organism: an organism or community that the file does not name
11 reactions and 20 genes.
The model file names no subsystems; reactions are grouped by the subsystem or pathway that their identifiers have in BiGG, VMH, KEGG or MetaCyc, so a group may be only a fragment of its pathway.

reaction | equation | compartment | EC | gene rule | PMID
Alanine racemase | L-Alanine ⇌ D-Alanine | cytosol | 5.1.1.1 | k141_113_86 or k141_131_20 or k141_162_90 | -
D-Amino acid dehydrogenase | D-Alanine + Flavin adenine dinucleotide oxidized + H2O → Flavin adenine dinucleotide reduced + Ammonium + Pyruvate | cytosol | 1.4.99.1 | k141_162_91 | -
L-alanine transaminase | 2-Oxoglutarate + L-Alanine ⇌ L-Glutamate + Pyruvate | cytosol | 2.6.1.2 | k141_104_113 or k141_104_38 or k141_107_45 | -
Aspartate transaminase | 2-Oxoglutarate + L-Aspartate ⇌ L-Glutamate + Oxaloacetate | cytosol | 2.6.1.1 | k141_104_113 or k141_104_38 or k141_107_45 or k141_113_85 or k141_155_31 or k141_47_94 or k141_74_6 | -
L-asparaginase | L-Asparagine + H2O → L-Aspartate + Ammonium | periplasm | 3.5.1.1, 3.5.1.38, 3.5.5.4 | k141_131_11 or k141_147_133 | -
Aspartate racemase | D-Aspartate ⇌ L-Aspartate | cytosol | 5.1.1.13 | k141_30_180 | -
Asparagine synthase (glutamine-hydrolysing) | L-Aspartate + ATP + L-Glutamine + H2O → AMP + L-Asparagine + L-Glutamate + H+ + Diphosphate | cytosol | 6.3.5.4 | k141_104_185 or k141_107_97 | -
L-asparaginase | L-Asparagine + H2O → L-Aspartate + Ammonium | cytosol | 3.5.1.1, 3.5.1.38, 3.5.5.4 | k141_104_185 or k141_131_11 or k141_147_133 or k141_74_149 | -
Asparagine synthetase | L-Aspartate + ATP + Ammonium → AMP + L-Asparagine + H+ + Diphosphate | cytosol | 6.3.1.1, 6.3.5.4 | k141_107_97 or k141_131_11 or k141_75_83 | -
L-aspartate oxidase | L-Aspartate + H2O + O2 → Hydrogen peroxide + Ammonium + Oxaloacetate | cytosol | 1.4.3.16, 1.4.3.2 | k141_142_33 | -
L-aspartase | L-Aspartate → Fumarate + Ammonium | cytosol | 4.3.1.1 | k141_72_6 | -

Genes: k141_113_86, k141_131_20, k141_162_90, k141_104_113, k141_104_38, k141_107_45, k141_104_185, k141_131_11, k141_147_133, k141_74_149, k141_107_97, k141_75_83, k141_142_33, k141_30_180, k141_72_6, k141_113_85, k141_155_31, k141_47_94, k141_74_6, k141_162_91